Carbon fixation in photosynthetic organisms in Mobiluncus curtisii (strain ATCC 43063 / DSM 2711 / V125)
Subsystem of Path2Models BMID000000140715, a genome-scale metabolic model of Mobiluncus curtisii (strain ATCC 43063 / DSM 2711 / V125). It holds 19 reactions and 28 genes.
The model assigns no subsystems; reactions are grouped by the KEGG pathway of their KEGG reaction, so a group may be only a fragment of its pathway. Arrows are two-way because the pipeline did not curate directions.

1. D-fructose-1,6-bisphosphate D-glyceraldehyde-3-phosphate-lyase (glycerone-phosphate-forming) (MNXR2184_i), EC 4.1.2.13
   D-fructofuranose 1,6-bisphosphate(4-) <-> D-glyceraldehyde 3-phosphate + glycerone phosphate  (intracellular)
   Genes: fbaA [HMPREF0573_10534] or HMPREF0573_RS04745 [HMPREF0573_10963] or MetaCyc_GH17_556_MONOMER or MetaCyc_GH17_998_MONOMER

2. D-glyceraldehyde-3-phosphate:NAD+ oxidoreductase (phosphorylating) (MNXR2549_i), EC 1.2.1.12, 1.2.1.13, 1.2.1.59
   H(+) + NADH(2-) + 3-phosphonato-D-glyceroyl phosphate(4-) <-> D-glyceraldehyde 3-phosphate + NAD(+) + phosphate  (intracellular)
   Genes: gap [HMPREF0573_11608] or MetaCyc_GH17_1657_MONOMER

3. D-glyceraldehyde-3-phosphate aldose-ketose-isomerase (MNXR5115_i), EC 5.3.1.1
   glycerone phosphate <-> D-glyceraldehyde 3-phosphate  (intracellular)
   Genes: tpiA [HMPREF0573_11610] or MetaCyc_GH17_1659_MONOMER

4. Sedoheptulose-7-phosphate:D-glyceraldehyde-3-phosphate glycolaldehyde transferase (MNXR56324_i), EC 2.2.1.1
   sedoheptulose 7-phosphate(2-) + D-glyceraldehyde 3-phosphate <-> D-xylulose 5-phosphate(2-) + D-ribose 5-phosphate  (intracellular)
   Genes: HMPREF0573_RS01185 [HMPREF0573_10237] or HMPREF0573_RS01190 [HMPREF0573_10238] or tkt [HMPREF0573_11615] or MetaCyc_GH17_246_MONOMER or MetaCyc_GH17_247_MONOMER or MetaCyc_GH17_1664_MONOMER

5. D-ribose-5-phosphate aldose-ketose-isomerase (MNXR55894_i), EC 5.3.1.20, 5.3.1.6
   D-ribulose 5-phosphate(2-) <-> D-ribose 5-phosphate  (intracellular)
   Genes: HMPREF0573_RS05800 [HMPREF0573_11182] or MetaCyc_GH17_1223_MONOMER

6. D-Ribulose-5-phosphate 3-epimerase (MNXR4653_i), EC 5.1.3.1
   D-xylulose 5-phosphate(2-) <-> D-ribulose 5-phosphate(2-)  (intracellular)
   Genes: rpe [HMPREF0573_11702] or MetaCyc_GH17_1754_MONOMER

7. D-Fructose 6-phosphate:D-glyceraldehyde-3-phosphate glycolaldehyde transferase (MNXR35646_i), EC 2.2.1.1
   D-xylulose 5-phosphate(2-) + D-erythrose 4-phosphate(2-) <-> D-glyceraldehyde 3-phosphate + beta-D-fructofuranose 6-phosphate(2-)  (intracellular)
   Genes: HMPREF0573_RS01185 [HMPREF0573_10237] or HMPREF0573_RS01190 [HMPREF0573_10238] or tkt [HMPREF0573_11615] or MetaCyc_GH17_246_MONOMER or MetaCyc_GH17_247_MONOMER or MetaCyc_GH17_1664_MONOMER

8. D-glyceraldehyde-3-phosphate:NADP+ oxidoreductase (phosphorylating) (MNXR2550_i), EC 1.2.1.13, 1.2.1.59
   H(+) + 3-phosphonato-D-glyceroyl phosphate(4-) + NADPH <-> NADP(+) + D-glyceraldehyde 3-phosphate + phosphate  (intracellular)
   Genes: gap [HMPREF0573_11608]

9. (S)-malate:NADP+ oxidoreductase (MNXR3468_i), EC 1.1.1.299, 1.1.1.82
   H(+) + oxaloacetate + NADPH <-> NADP(+) + (S)-malate  (intracellular)
   Genes: HMPREF0573_RS01305 [HMPREF0573_10269]

10. (S)-malate:NAD+ oxidoreductase (MNXR3464_i), EC 1.1.1.299, 1.1.1.37, 1.1.1.38
   H(+) + NADH(2-) + oxaloacetate <-> NAD(+) + (S)-malate  (intracellular)
   Genes: HMPREF0573_RS01305 [HMPREF0573_10269] or MetaCyc_GH17_278_MONOMER

11. (S)-Malate:NADP+ oxidoreductase(oxaloacetate-decarboxylating) (MNXR3471_i), EC 1.1.1.38, 1.1.1.39, 1.1.1.40, 4.1.1.3
   CO(2) + pyruvate + NADPH <-> NADP(+) + (S)-malate  (intracellular)

12. (S)-malate:NAD+ oxidoreductase (decarboxylating) (MNXR3470_i), EC 1.1.1.38, 1.1.1.39, 1.1.1.40, 4.1.1.3
   NAD(+) + (S)-malate <-> NADH(2-) + CO(2) + pyruvate  (intracellular)

13. ATP:oxaloacetate carboxy-lyase (transphosphorylating;phosphoenolpyruvate-forming) (MNXR4383_i), EC 4.1.1.49
   CO(2) + ADP + phosphoenolpyruvate <-> ATP + oxaloacetate  (intracellular)
   Genes: HMPREF0573_RS03950 [HMPREF0573_10801]

14. phosphate:oxaloacetate carboxy-lyase (adding phosphate;phosphoenolpyruvate-forming) (MNXR4381_i), EC 4.1.1.31
   H(+) + oxaloacetate + phosphate <-> CO(2) + H2O + phosphoenolpyruvate  (intracellular)
   Genes: HMPREF0573_RS03950 [HMPREF0573_10801]

15. ATP:pyruvate,phosphate phosphotransferase (MNXR4389_i), EC 2.7.9.1
   pyruvate + ATP + phosphate <-> H(+) + diphosphate(3-) + AMP + phosphoenolpyruvate  (intracellular)
   Genes: ppdK [HMPREF0573_10425] or MetaCyc_GH17_435_MONOMER

16. L-Aspartate:2-oxoglutarate aminotransferase (MNXR32641_i), EC 2.6.1.1
   oxaloacetate + L-glutamate <-> 2-oxoglutarate + L-aspartate(1-)  (intracellular)
   Genes: MetaCyc_GH17_1184_MONOMER

17. D-Fructose-1,6-bisphosphate 1-phosphohydrolase (MNXR39683_i), EC 3.1.3.11
   H2O + D-fructofuranose 1,6-bisphosphate(4-) <-> beta-D-fructofuranose 6-phosphate(2-) + phosphate  (intracellular)
   Genes: HMPREF0573_RS01315 [HMPREF0573_10271] or MetaCyc_GH17_651_MONOMER

18. Sedoheptulose 1,7-bisphosphate D-glyceraldehyde-3-phosphate-lyase (MNXR2186_i), EC 4.1.2.-, 4.1.2.13
   D-erythrose 4-phosphate(2-) + glycerone phosphate <-> sedoheptulose 1,7-bisphosphate(4-)  (intracellular)
   Genes: fbaA [HMPREF0573_10534] or HMPREF0573_RS04745 [HMPREF0573_10963]

19. ATP:3-phospho-D-glycerate 1-phosphotransferase (MNXR4189_i), EC 2.7.2.3
   3-phosphonato-D-glyceroyl phosphate(4-) + ADP <-> 3-phospho-D-glycerate + ATP  (intracellular)
   Genes: HMPREF0573_RS07865 [HMPREF0573_11609] or MetaCyc_GH17_1658_MONOMER